One subsystem of AGORA2 Ruminococcaceae nov ERR1203965, a genome-scale metabolic model of Ruminococcaceae nov ERR1203965, version 2.01: 13 reactions and 10 genes.

- dCMP + H2O + H+ <-> dUMP + Ammonium in the cytosol. DCMP Deaminase (EC 3.5.4.12), encoded by ERR1203965.contigs.RAST.CDS.724 or ERR1203965.contigs.RAST.CDS.2662.
- dUMP + H2O -> Deoxyuridine + phosphate in the cytosol. 5-Nucleotidase (dUMP) (EC 3.1.3.5, 3.1.3.89), encoded by ERR1203965.contigs.RAST.CDS.3117.
- 5,6-dihydrouracil + H2O -> N-carbamoyl-beta-alaninate + H+ in the cytosol. Dihydropyrimidinase (5, 6-Dihydrouracil) (EC 3.5.2.2), encoded by ERR1203965.contigs.RAST.CDS.2873.
- 5,6-dihydrothymine + H2O -> 3-Ureidoisobutyrate + H+ in the cytosol. Dihydropyrimidinase (Dihydrothymine) (EC 3.5.2.2), encoded by ERR1203965.contigs.RAST.CDS.2873.
- dUTP + H2O -> dUMP + H+ + Diphosphate in the cytosol. DUTP Diphosphatase (EC 3.6.1.-, 3.6.1.23, 3.6.1.9), encoded by ERR1203965.contigs.RAST.CDS.2660 or ERR1203965.contigs.RAST.CDS.2630.
- dCMP + H2O -> Deoxycytidine + phosphate in the cytosol. 5-Nucleotidase (dCMP) (EC 3.1.3.5, 3.1.3.89), encoded by ERR1203965.contigs.RAST.CDS.3117.
- Deoxycytidine + H2O + H+ -> Deoxyuridine + Ammonium in the cytosol. Deoxycytidine Deaminase (EC 3.5.4.5), encoded by ERR1203965.contigs.RAST.CDS.2052 or ERR1203965.contigs.RAST.CDS.1214.
- CMP + H2O -> Cytidine + phosphate in the cytosol. 5-Nucleotidase (CMP) (EC 3.1.3.5, 3.1.3.91), encoded by ERR1203965.contigs.RAST.CDS.3117.
- Cytidine + H2O + H+ -> Ammonium + Uridine in the cytosol. Cytidine Deaminase (EC 3.5.4.5), encoded by ERR1203965.contigs.RAST.CDS.1214 or ERR1203965.contigs.RAST.CDS.2052.
- phosphate + Uridine <-> alpha-D-Ribose 1-phosphate + uracil in the cytosol. Pyrimidine-Nucleoside Phosphorylase (Uracil) (EC 2.4.2.2, 2.4.2.3), encoded by ERR1203965.contigs.RAST.CDS.3008.
- dTMP + H2O -> phosphate + Thymidine in the cytosol. 5-Nucleotidase (dTMP) (EC 3.1.3.35, 3.1.3.5, 3.1.3.89), encoded by ERR1203965.contigs.RAST.CDS.3117.
- H2O + P1,P4-Bis(5-uridyl) tetraphosphate; UppppU <-> 2 H+ + UMP + UTP in the cytosol. P1,P4-Bis(5-nucleosyl)-tetraphosphate nucleotidohydrolase (EC 3.6.1.17), encoded by ERR1203965.contigs.RAST.CDS.882.
- H2O + UMP -> phosphate + Uridine in the cytosol. 5-Nucleotidase (UMP) (EC 3.1.3.5), encoded by ERR1203965.contigs.RAST.CDS.3117.

Genes: ERR1203965.contigs.RAST.CDS.1214, ERR1203965.contigs.RAST.CDS.2052, ERR1203965.contigs.RAST.CDS.724, ERR1203965.contigs.RAST.CDS.2662, ERR1203965.contigs.RAST.CDS.2873, ERR1203965.contigs.RAST.CDS.2660, ERR1203965.contigs.RAST.CDS.2630, ERR1203965.contigs.RAST.CDS.3117, ERR1203965.contigs.RAST.CDS.3008, ERR1203965.contigs.RAST.CDS.882

Subsystem: Pyrimidine catabolism